One subsystem of SRR9205817.asm1 (Gibbons-Lab/2021_microbiome_course_data), a genome-scale metabolic model of an organism or community that the file does not name: 103 reactions and 13 genes.
The model file names no subsystems; reactions are grouped by the subsystem or pathway that their identifiers have in BiGG, VMH, KEGG or MetaCyc, so a group may be only a fragment of its pathway.

reaction | equation | compartment | EC | gene rule | PMID
2-acyl-glycerophospho-ethanolamine acyltransferase (n-C14:0) | 2-Acyl-sn-glycero-3-phosphoethanolamine (n-C14:0) + ATP + Tetradecanoate (n-C14:0) => AMP + Phosphatidylethanolamine (ditetradecanoyl, n-C14:0) + Diphosphate | cytosol | - | k141_14_6 | -
2-acyl-glycerophospho-ethanolamine acyltransferase (n-C16:0) | 2-Acyl-sn-glycero-3-phosphoethanolamine (n-C16:0) + ATP + Hexadecanoate (n-C16:0) => AMP + Phosphatidylethanolamine (dihexadecanoyl, n-C16:0) + Diphosphate | cytosol | 2.3.1.40 | k141_14_6 | -
2-acyl-glycerophospho-ethanolamine acyltransferase (n-C18:0) | 2-Acyl-sn-glycero-3-phosphoethanolamine (n-C18:0) + ATP + Octadecanoate (n-C18:0) => AMP + Phosphatidylethanolamine (dioctadecanoyl, n-C18:0) + Diphosphate | cytosol | 2.3.1.40 | k141_14_6 | -
2-acyl-glycerophospho-ethanolamine acyltransferase (n-C18:1) | 2-Acyl-sn-glycero-3-phosphoethanolamine (n-C18:1) + ATP + Octadecenoate (n-C18:1) => AMP + Phosphatidylethanolamine (dioctadec-11-enoyl, n-C18:1) + Diphosphate | cytosol | - | k141_14_6 | -
2-acyl-glycerophospho-glycerol acyltransferase (n-C14:0) | 2-Acyl-sn-glycero-3-phosphoglycerol (n-C14:0) + ATP + Tetradecanoate (n-C14:0) => AMP + Phosphatidylglycerol (ditetradecanoyl, n-C14:0) + Diphosphate | cytosol | - | k141_14_6 | -
2-acyl-glycerophospho-glycerol acyltransferase (n-C18:0) | 2-Acyl-sn-glycero-3-phosphoglycerol (n-C18:0) + ATP + Octadecanoate (n-C18:0) => AMP + Phosphatidylglycerol (dioctadecanoyl, n-C18:0) + Diphosphate | cytosol | - | k141_14_6 | -
2-acyl-glycerophospho-glycerol acyltransferase (n-C18:1) | 2-Acyl-sn-glycero-3-phosphoglycerol (n-C18:1) + ATP + Octadecenoate (n-C18:1) => AMP + Phosphatidylglycerol (dioctadec-11-enoyl, n-C18:1) + Diphosphate | cytosol | - | k141_14_6 | -
Acyl-(acyl carrier protein):phosphate acyltransferase (C12:0) | Dodecanoyl-ACP (n-C12:0ACP) + H+ + Phosphate => Acyl carrier protein + Dodecanoly-phosphate (n-C12:0) | cytosol | - | k141_130_59 | -
Acylphosphatase (C12:0) | Dodecanoly-phosphate (n-C12:0) + H2O => Dodecanoate (n-C12:0) + 2 H+ + Phosphate | cytosol | - | - | -
2-acyl-glycerophospho-ethanolamine acyltransferase (n-C12:0) | 2-Acyl-sn-glycero-3-phosphoethanolamine (n-C12:0) + ATP + Dodecanoate (n-C12:0) => AMP + Phosphatidylethanolamine (didodecanoyl, n-C12:0) + Diphosphate | cytosol | - | k141_14_6 | -
2-acyl-glycerophospho-glycerol acyltransferase (n-C12:0) | 2-Acyl-sn-glycero-3-phosphoglycerol (n-C12:0) + ATP + Dodecanoate (n-C12:0) => AMP + Phosphatidylglycerol (didodecanoyl, n-C12:0) + Diphosphate | cytosol | - | k141_14_6 | -
Acyl-(acyl carrier protein):phosphate acyltransferase (C14:1) | H+ + Phosphate + Cis-tetradec-7-enoyl-[acyl-carrier protein] (n-C14:1) => Acyl carrier protein + Tetradecanoyl-phosphate (n-C14:1) | cytosol | - | k141_130_59 | -
Acylphosphatase (C14:1) | H2O + Tetradecanoyl-phosphate (n-C14:1) => 2 H+ + Phosphate + Tetradecenoate (n-C14:1) | cytosol | - | - | -
2-acyl-glycerophospho-ethanolamine acyltransferase (n-C14:1) | 2-Acyl-sn-glycero-3-phosphoethanolamine (n-C14:1) + ATP + Tetradecenoate (n-C14:1) => AMP + Phosphatidylethanolamine (ditetradec-7-enoyl, n-C14:1) + Diphosphate | cytosol | - | k141_14_6 | -
2-acyl-glycerophospho-glycerol acyltransferase (n-C14:1) | 2-Acyl-sn-glycero-3-phosphoglycerol (n-C14:1) + ATP + Tetradecenoate (n-C14:1) => AMP + Phosphatidylglycerol (ditetradec-7-enoyl, n-C14:1) + Diphosphate | cytosol | - | k141_14_6 | -
Acyl-(acyl carrier protein):phosphate acyltransferase (C16:1) | H+ + Cis-hexadec-9-enoyl-[acyl-carrier protein] (n-C16:1) + Phosphate => Acyl carrier protein + Hexadecanoyl-phosphate (n-C16:1) | cytosol | - | k141_130_59 | -
Acylphosphatase (C16:1) | H2O + Hexadecanoyl-phosphate (n-C16:1) => 2 H+ + Hexadecenoate (n-C16:1) + Phosphate | cytosol | - | - | -
2-acyl-glycerophospho-ethanolamine acyltransferase (n-C16:1) | 2-Acyl-sn-glycero-3-phosphoethanolamine (n-C16:1) + ATP + Hexadecenoate (n-C16:1) => AMP + Phosphatidylethanolamine (dihexadec-9enoyl, n-C16:1) + Diphosphate | cytosol | - | k141_14_6 | -
2-acyl-glycerophospho-glycerol acyltransferase (n-C16:1) | 2-Acyl-sn-glycero-3-phosphoglycerol (n-C16:1) + ATP + Hexadecenoate (n-C16:1) => AMP + Phosphatidylglycerol (dihexadec-9-enoyl, n-C16:1) + Diphosphate | cytosol | - | k141_14_6 | -
Diacylglycerol kinase (n-C12:0) | 1,2-Diacyl-sn-glycerol (didodecanoyl, n-C12:0) + ATP => ADP + H+ + 1,2-didodecanoyl-sn-glycerol 3-phosphate | cytosol | - | k141_14_27 or k141_82_64 | -
CDP-diacylglycerol synthetase (n-C12:0) | CTP + H+ + 1,2-didodecanoyl-sn-glycerol 3-phosphate => CDP-1,2-didodecanoylglycerol + Diphosphate | cytosol | 2.7.7.41 | k141_54_27 or k141_71_52 | -
Phosphatidylglycerol synthase (n-C12:0) | CDP-1,2-didodecanoylglycerol + Glycerol 3-phosphate => CMP + H+ + Phosphatidylglycerophosphate (didodecanoyl, n-C12:0) | cytosol | 2.7.8.5 | - | -
Phosphatidylserine syntase (n-C12:0) | CDP-1,2-didodecanoylglycerol + L-Serine => CMP + H+ + Phosphatidylserine (didodecanoyl, n-C12:0) | cytosol | 2.7.8.8 | k141_54_109 | -
Phosphatidylserine decarboxylase (n-C12:0) | H+ + Phosphatidylserine (didodecanoyl, n-C12:0) => CO2 + Phosphatidylethanolamine (didodecanoyl, n-C12:0) | cytosol | 4.1.1.65 | k141_54_108 | -
Diacylglycerol kinase (n-C14:0) | 1,2-Diacyl-sn-glycerol (ditetradecanoyl, n-C14:0) + ATP => ADP + H+ + 1,2-ditetradecanoyl-sn-glycerol 3-phosphate | cytosol | - | k141_14_27 or k141_82_64 | -
CDP-diacylglycerol synthetase (n-C14:0) | CTP + H+ + 1,2-ditetradecanoyl-sn-glycerol 3-phosphate => CDP-1,2-ditetradecanoylglycerol + Diphosphate | cytosol | 2.7.7.41 | k141_54_27 or k141_71_52 | -
Phosphatidylglycerol synthase (n-C14:0) | CDP-1,2-ditetradecanoylglycerol + Glycerol 3-phosphate => CMP + H+ + Phosphatidylglycerophosphate (ditetradecanoyl, n-C14:0) | cytosol | - | - | -
Diacylglycerol kinase (n-C14:1) | 1,2-Diacyl-sn-glycerol (ditetradec-7-enoyl, n-C14:1) + ATP => ADP + H+ + 1,2-ditetradec-7-enoyl-sn-glycerol 3-phosphate | cytosol | - | k141_14_27 | -
CDP-diacylglycerol synthetase (n-C14:1) | CTP + H+ + 1,2-ditetradec-7-enoyl-sn-glycerol 3-phosphate => CDP-1,2-ditetradec-7-enoylglycerol + Diphosphate | cytosol | 2.7.7.41 | k141_54_27 or k141_71_52 | -
Phosphatidylglycerol synthase (n-C14:1) | CDP-1,2-ditetradec-7-enoylglycerol + Glycerol 3-phosphate => CMP + H+ + Phosphatidylglycerophosphate (ditetradec-7-enoyl, n-C14:1) | cytosol | - | - | -
Phosphatidylserine syntase (n-C14:1) | CDP-1,2-ditetradec-7-enoylglycerol + L-Serine => CMP + H+ + Phosphatidylserine (ditetradec-7-enoyl, n-C14:1) | cytosol | - | k141_54_109 | -
Phosphatidylserine decarboxylase (n-C14:1) | H+ + Phosphatidylserine (ditetradec-7-enoyl, n-C14:1) => CO2 + Phosphatidylethanolamine (ditetradec-7-enoyl, n-C14:1) | cytosol | - | k141_54_108 | -
Diacylglycerol kinase (n-C16:0) | 1,2-Diacyl-sn-glycerol (dihexadecanoyl, n-C16:0) + ATP => ADP + H+ + 1,2-dihexadecanoyl-sn-glycerol 3-phosphate | cytosol | 2.7.1.107 | k141_14_27 or k141_82_64 | -
CDP-diacylglycerol synthetase (n-C16:0) | CTP + H+ + 1,2-dihexadecanoyl-sn-glycerol 3-phosphate => CDP-1,2-dihexadecanoylglycerol + Diphosphate | cytosol | 2.7.7.41 | k141_54_27 or k141_71_52 | -
Phosphatidylglycerol synthase (n-C16:0) | CDP-1,2-dihexadecanoylglycerol + Glycerol 3-phosphate => CMP + H+ + Phosphatidylglycerophosphate (dihexadecanoyl, n-C16:0) | cytosol | 2.7.8.5 | - | -
Phosphatidylglycerol phosphate phosphatase (n-C16:0) | H2O + Phosphatidylglycerophosphate (dihexadecanoyl, n-C16:0) => Phosphatidylglycerol (dihexadecanoyl, n-C16:0) + Phosphate | cytosol | 3.1.3.27 | k141_82_64 | -
Cardiolipin synthase (n-C16:0) | 2 Phosphatidylglycerol (dihexadecanoyl, n-C16:0) <=> Cardiolipin (tetrahexadecanoyl, n-C16:0) + Glycerol | cytosol | - | k141_54_53 | -
Diacylglycerol kinase (n-C16:1) | 1,2-Diacyl-sn-glycerol (dihexadec-9-enoyl, n-C16:1) + ATP => ADP + H+ + 1,2-dihexadec-9-enoyl-sn-glycerol 3-phosphate | cytosol | - | k141_14_27 or k141_82_64 | -
CDP-diacylglycerol synthetase (n-C16:1) | CTP + H+ + 1,2-dihexadec-9-enoyl-sn-glycerol 3-phosphate => CDP-1,2-dihexadec-9-enoylglycerol + Diphosphate | cytosol | 2.7.7.41 | k141_54_27 or k141_71_52 | -
Phosphatidylglycerol synthase (n-C16:1) | CDP-1,2-dihexadec-9-enoylglycerol + Glycerol 3-phosphate => CMP + H+ + Phosphatidylglycerophosphate (dihexadec-9-enoyl, n-C16:1) | cytosol | 2.7.8.5 | - | -
Phosphatidylserine syntase (n-C16:1) | CDP-1,2-dihexadec-9-enoylglycerol + L-Serine => CMP + H+ + Phosphatidylserine (dihexadec-9-enoyl, n-C16:1) | cytosol | 2.7.8.8 | k141_54_109 | -
Phosphatidylserine decarboxylase (n-C16:1) | H+ + Phosphatidylserine (dihexadec-9-enoyl, n-C16:1) => CO2 + Phosphatidylethanolamine (dihexadec-9enoyl, n-C16:1) | cytosol | 4.1.1.65 | k141_54_108 | -
Diacylglycerol kinase (n-C18:0) | 1,2-Diacyl-sn-glycerol (dioctadecanoyl, n-C18:0) + ATP => ADP + H+ + 1,2-dioctadecanoyl-sn-glycerol 3-phosphate | cytosol | - | k141_14_27 or k141_82_64 | -
CDP-diacylglycerol synthetase (n-C18:0) | CTP + H+ + 1,2-dioctadecanoyl-sn-glycerol 3-phosphate => CDP-1,2-dioctadecanoylglycerol + Diphosphate | cytosol | 2.7.7.41 | k141_54_27 or k141_71_52 | -
Phosphatidylglycerol synthase (n-C18:0) | CDP-1,2-dioctadecanoylglycerol + Glycerol 3-phosphate => CMP + H+ + Phosphatidylglycerophosphate (dioctadecanoyl, n-C18:0) | cytosol | 2.7.8.5 | - | -
Diacylglycerol kinase (n-C18:1) | 1,2-Diacyl-sn-glycerol (dioctadec-11-enoyl, n-C18:1) + ATP => ADP + H+ + 1,2-dioctadec-11-enoyl-sn-glycerol 3-phosphate | cytosol | - | k141_14_27 or k141_82_64 | -
CDP-diacylglycerol synthetase (n-C18:1) | CTP + H+ + 1,2-dioctadec-11-enoyl-sn-glycerol 3-phosphate => CDP-1,2-dioctadec-11-enoylglycerol + Diphosphate | cytosol | 2.7.7.41 | k141_54_27 or k141_71_52 | -
Phosphatidylglycerol synthase (n-C18:1) | CDP-1,2-dioctadec-11-enoylglycerol + Glycerol 3-phosphate => CMP + H+ + Phosphatidylglycerophosphate (dioctadec-11-enoyl, n-C18:1) | cytosol | 2.7.8.5 | - | -
Glycerol 3 phosphate dehydrogenase  NAD | Dihydroxyacetone phosphate + H+ + Nicotinamide adenine dinucleotide - reduced <=> Glycerol 3-phosphate + Nicotinamide adenine dinucleotide | cytosol | 1.1.1.8, 1.1.1.94 | k141_134_94 | -
Glycerol-3-phosphate acyltransferase (C12:0) | Dodecanoyl-ACP (n-C12:0ACP) + Glycerol 3-phosphate => 1-dodecanoyl-sn-glycerol 3-phosphate + Acyl carrier protein | cytosol | 2.3.1.15 | k141_130_59 | -
1-tetradecanoyl-sn-glycerol 3-phosphate O-acyltransferase (n-C12:0) | 1-dodecanoyl-sn-glycerol 3-phosphate + Dodecanoyl-ACP (n-C12:0ACP) => Acyl carrier protein + 1,2-didodecanoyl-sn-glycerol 3-phosphate | cytosol | 2.3.1.51 | k141_4_10 | -
Glycerol-3-phosphate acyltransferase (C14:1) | Glycerol 3-phosphate + Cis-tetradec-7-enoyl-[acyl-carrier protein] (n-C14:1) => 1-tetradec-7-enoyl-sn-glycerol 3-phosphate + Acyl carrier protein | cytosol | 2.3.1.15 | k141_130_59 | -
1-tetradec-7-enoyl-sn-glycerol 3-phosphate O-acyltransferase (n-C14:1) | 1-tetradec-7-enoyl-sn-glycerol 3-phosphate + Cis-tetradec-7-enoyl-[acyl-carrier protein] (n-C14:1) => Acyl carrier protein + 1,2-ditetradec-7-enoyl-sn-glycerol 3-phosphate | cytosol | 2.3.1.51 | k141_4_10 | -
Glycerol-3-phosphate acyltransferase (C16:1) | Glycerol 3-phosphate + Cis-hexadec-9-enoyl-[acyl-carrier protein] (n-C16:1) => 1-hexadec-9-enoyl-sn-glycerol 3-phosphate + Acyl carrier protein | cytosol | 2.3.1.15 | k141_130_59 | -
1-hexadec-7-enoyl-sn-glycerol 3-phosphate O-acyltransferase (n-C16:1) | 1-hexadec-9-enoyl-sn-glycerol 3-phosphate + Cis-hexadec-9-enoyl-[acyl-carrier protein] (n-C16:1) => Acyl carrier protein + 1,2-dihexadec-9-enoyl-sn-glycerol 3-phosphate | cytosol | 2.3.1.51 | k141_4_10 | -
Glycerophosphodiester phosphodiesterase (Glycerophosphoglycerol) | Glycerophosphoglycerol + H2O => Glycerol 3-phosphate + Glycerol + H+ | cytosol | 3.1.4.46 | - | -
Glycerophosphodiester phosphodiesterase (Glycerophosphoinositol) | Sn-Glycero-3-phospho-1-inositol + H2O => Glycerol 3-phosphate + H+ + Myo-Inositol | cytosol | 3.1.4.44 | k141_49_30 | -
Lysophospholipase L2 (2-acylglycerophosphoethanolamine, n-C14:1) | 2-Acyl-sn-glycero-3-phosphoethanolamine (n-C14:1) + H2O => Sn-Glycero-3-phosphoethanolamine + H+ + Tetradecenoate (n-C14:1) | cytosol | - | - | -
Glycerophosphodiester phosphodiesterase (Glycerophosphoethanolamine) | Sn-Glycero-3-phosphoethanolamine + H2O => Ethanolamine + Glycerol 3-phosphate + H+ | cytosol | 3.1.4.2, 3.1.4.46 | - | -
Lysophospholipase L2 (2-acylglycerophosphoethanolamine, n-C16:1) | 2-Acyl-sn-glycero-3-phosphoethanolamine (n-C16:1) + H2O => Sn-Glycero-3-phosphoethanolamine + H+ + Hexadecenoate (n-C16:1) | cytosol | - | - | -
Phosphatidylglycerol phosphate phosphatase (periplasm, n-C14:0) | H2O + Phosphatidylglycerophosphate (didodecanoyl, n-C12:0) => Phosphatidylglycerol (didodecanoyl, n-C12:0) + Phosphate | periplasm | 3.1.3.27 | - | -
Cardiolipin synthase (periplasmic, n-C12:0) | 2 Phosphatidylglycerol (didodecanoyl, n-C12:0) <=> Cardiolipin (tetradodecanoyl, n-C12:0) + Glycerol | periplasm | - | k141_134_19 or k141_54_53 | -
Cardiolipin hydrolase (periplasm, n-C12:0) | Cardiolipin (tetradodecanoyl, n-C12:0) + H2O => H+ + 1,2-didodecanoyl-sn-glycerol 3-phosphate + Phosphatidylglycerol (didodecanoyl, n-C12:0) | periplasm | - | - | -
Phosphatidate phosphatase (periplasmic, n-C12:0) | H2O + 1,2-didodecanoyl-sn-glycerol 3-phosphate => 1,2-Diacyl-sn-glycerol (didodecanoyl, n-C12:0) + Phosphate | periplasm | - | - | -
Phospholipase A1 (phosphatidylglycerol, n-C12:0) (periplasm) | H2O + Phosphatidylglycerol (didodecanoyl, n-C12:0) => 2-Acyl-sn-glycero-3-phosphoglycerol (n-C12:0) + Dodecanoate (n-C12:0) + H+ | periplasm | - | - | -
Cardiolipin synthase (periplasmic, n-C14:0) | 2 Phosphatidylglycerol (ditetradecanoyl, n-C14:0) <=> Cardiolipin (tetratetradecanoyl, n-C14:0) + Glycerol | periplasm | - | k141_134_19 or k141_54_53 | -
Cardiolipin hydrolase (periplasm, n-C14:0) | Cardiolipin (tetratetradecanoyl, n-C14:0) + H2O => H+ + 1,2-ditetradecanoyl-sn-glycerol 3-phosphate + Phosphatidylglycerol (ditetradecanoyl, n-C14:0) | periplasm | - | - | -
Phosphatidate phosphatase (periplasmic, n-C14:0) | H2O + 1,2-ditetradecanoyl-sn-glycerol 3-phosphate => 1,2-Diacyl-sn-glycerol (ditetradecanoyl, n-C14:0) + Phosphate | periplasm | - | - | -
Phospholipase A1 (phosphatidylglycerol, n-C14:0) (periplasm) | H2O + Phosphatidylglycerol (ditetradecanoyl, n-C14:0) => 2-Acyl-sn-glycero-3-phosphoglycerol (n-C14:0) + H+ + Tetradecanoate (n-C14:0) | periplasm | - | - | -
Cardiolipin synthase (periplasmic, n-C14:1) | 2 Phosphatidylglycerol (ditetradec-7-enoyl, n-C14:1) <=> Cardiolipin (tetratetradec-7-enoyl, n-C14:1) + Glycerol | periplasm | - | k141_134_19 or k141_54_53 | -
Cardiolipin hydrolase (periplasm, n-C14:1) | Cardiolipin (tetratetradec-7-enoyl, n-C14:1) + H2O => H+ + 1,2-ditetradec-7-enoyl-sn-glycerol 3-phosphate + Phosphatidylglycerol (ditetradec-7-enoyl, n-C14:1) | periplasm | - | - | -
Phosphatidate phosphatase (periplasmic, n-C14:1) | H2O + 1,2-ditetradec-7-enoyl-sn-glycerol 3-phosphate => 1,2-Diacyl-sn-glycerol (ditetradec-7-enoyl, n-C14:1) + Phosphate | periplasm | - | - | -
Phospholipase A1 (phosphatidylglycerol, n-C14:1) (periplasm) | H2O + Phosphatidylglycerol (ditetradec-7-enoyl, n-C14:1) => 2-Acyl-sn-glycero-3-phosphoglycerol (n-C14:1) + H+ + Tetradecenoate (n-C14:1) | periplasm | - | - | -
Cardiolipin synthase (periplasmic, n-C16:0) | 2 Phosphatidylglycerol (dihexadecanoyl, n-C16:0) <=> Cardiolipin (tetrahexadecanoyl, n-C16:0) + Glycerol | periplasm | - | k141_134_19 or k141_54_53 | -
Cardiolipin hydrolase (periplasm, n-C16:0) | Cardiolipin (tetrahexadecanoyl, n-C16:0) + H2O => H+ + 1,2-dihexadecanoyl-sn-glycerol 3-phosphate + Phosphatidylglycerol (dihexadecanoyl, n-C16:0) | periplasm | - | - | -
Phosphatidate phosphatase (periplasmic, n-C16:0) | H2O + 1,2-dihexadecanoyl-sn-glycerol 3-phosphate => 1,2-Diacyl-sn-glycerol (dihexadecanoyl, n-C16:0) + Phosphate | periplasm | 3.1.3.4 | - | -
Cardiolipin synthase (periplasmic, n-C16:1) | 2 Phosphatidylglycerol (dihexadec-9-enoyl, n-C16:1) <=> Cardiolipin (tetrahexadec-9-enoyl, n-C16:1) + Glycerol | periplasm | - | k141_134_19 or k141_54_53 | -
Cardiolipin hydrolase (periplasm, n-C16:1) | Cardiolipin (tetrahexadec-9-enoyl, n-C16:1) + H2O => H+ + 1,2-dihexadec-9-enoyl-sn-glycerol 3-phosphate + Phosphatidylglycerol (dihexadec-9-enoyl, n-C16:1) | periplasm | - | - | -
Phosphatidate phosphatase (periplasmic, n-C16:1) | H2O + 1,2-dihexadec-9-enoyl-sn-glycerol 3-phosphate => 1,2-Diacyl-sn-glycerol (dihexadec-9-enoyl, n-C16:1) + Phosphate | periplasm | - | - | -
Phospholipase A1 (phosphatidylglycerol, n-C16:1) (periplasm) | H2O + Phosphatidylglycerol (dihexadec-9-enoyl, n-C16:1) => 2-Acyl-sn-glycero-3-phosphoglycerol (n-C16:1) + H+ + Hexadecenoate (n-C16:1) | periplasm | - | - | -
Cardiolipin synthase (periplasmic, n-C18:0) | 2 Phosphatidylglycerol (dioctadecanoyl, n-C18:0) <=> Cardiolipin (tetraoctadecanoyl, n-C18:0) + Glycerol | periplasm | - | k141_134_19 or k141_54_53 | -
Cardiolipin hydrolase (periplasm, n-C18:0) | Cardiolipin (tetraoctadecanoyl, n-C18:0) + H2O => H+ + 1,2-dioctadecanoyl-sn-glycerol 3-phosphate + Phosphatidylglycerol (dioctadecanoyl, n-C18:0) | periplasm | - | - | -
Phosphatidate phosphatase (periplasmic, n-C18:0) | H2O + 1,2-dioctadecanoyl-sn-glycerol 3-phosphate => 1,2-Diacyl-sn-glycerol (dioctadecanoyl, n-C18:0) + Phosphate | periplasm | - | - | -
Phospholipase A1 (phosphatidylglycerol, n-C18:0) (periplasm) | H2O + Phosphatidylglycerol (dioctadecanoyl, n-C18:0) => 2-Acyl-sn-glycero-3-phosphoglycerol (n-C18:0) + H+ + Octadecanoate (n-C18:0) | periplasm | - | - | -
Cardiolipin synthase (periplasmic, n-C18:1) | 2 Phosphatidylglycerol (dioctadec-11-enoyl, n-C18:1) <=> Cardiolipin (tetraoctadec-11-enoyl, n-C18:1) + Glycerol | periplasm | - | k141_134_19 or k141_54_53 | -
Cardiolipin hydrolase (periplasm, n-C18:1) | Cardiolipin (tetraoctadec-11-enoyl, n-C18:1) + H2O => H+ + 1,2-dioctadec-11-enoyl-sn-glycerol 3-phosphate + Phosphatidylglycerol (dioctadec-11-enoyl, n-C18:1) | periplasm | - | - | -
Phosphatidate phosphatase (periplasmic, n-C18:1) | H2O + 1,2-dioctadec-11-enoyl-sn-glycerol 3-phosphate => 1,2-Diacyl-sn-glycerol (dioctadec-11-enoyl, n-C18:1) + Phosphate | periplasm | - | - | -
Phospholipase A1 (phosphatidylglycerol, n-C18:1) (periplasm) | H2O + Phosphatidylglycerol (dioctadec-11-enoyl, n-C18:1) => 2-Acyl-sn-glycero-3-phosphoglycerol (n-C18:1) + H+ + Octadecenoate (n-C18:1) | periplasm | - | - | -
Phosphatidylglycerol phosphate phosphatase (periplasm, n-C14:0) | H2O + Phosphatidylglycerophosphate (ditetradecanoyl, n-C14:0) => Phosphatidylglycerol (ditetradecanoyl, n-C14:0) + Phosphate | periplasm | - | - | -
Phosphatidylglycerol phosphate phosphatase (periplasm, n-C14:1) | H2O + Phosphatidylglycerophosphate (ditetradec-7-enoyl, n-C14:1) => Phosphatidylglycerol (ditetradec-7-enoyl, n-C14:1) + Phosphate | periplasm | - | - | -
Phosphatidylglycerol phosphate phosphatase (periplasm, n-C16:0) | H2O + Phosphatidylglycerophosphate (dihexadecanoyl, n-C16:0) => Phosphatidylglycerol (dihexadecanoyl, n-C16:0) + Phosphate | periplasm | 3.1.3.27 | - | -
Phosphatidylglycerol phosphate phosphatase (periplasm, n-C16:1) | H2O + Phosphatidylglycerophosphate (dihexadec-9-enoyl, n-C16:1) => Phosphatidylglycerol (dihexadec-9-enoyl, n-C16:1) + Phosphate | periplasm | 3.1.3.27 | - | -
Phosphatidylglycerol phosphate phosphatase (periplasm, n-C18:0) | H2O + Phosphatidylglycerophosphate (dioctadecanoyl, n-C18:0) => Phosphatidylglycerol (dioctadecanoyl, n-C18:0) + Phosphate | periplasm | 3.1.3.27 | - | -
Phosphatidylglycerol phosphate phosphatase (periplasm, n-C18:1) | H2O + Phosphatidylglycerophosphate (dioctadec-11-enoyl, n-C18:1) => Phosphatidylglycerol (dioctadec-11-enoyl, n-C18:1) + Phosphate | periplasm | 3.1.3.27 | - | -
Phospholipase A1 (phosphatidylethanolamine, n-C12:0) (periplasm) | H2O + Phosphatidylethanolamine (didodecanoyl, n-C12:0) => 2-Acyl-sn-glycero-3-phosphoethanolamine (n-C12:0) + Dodecanoate (n-C12:0) + H+ | periplasm | - | - | -
Phospholipase A1 (phosphatidylethanolamine, n-C14:0) (periplasm) | H2O + Phosphatidylethanolamine (ditetradecanoyl, n-C14:0) => 2-Acyl-sn-glycero-3-phosphoethanolamine (n-C14:0) + H+ + Tetradecanoate (n-C14:0) | periplasm | - | - | -
Phospholipase A1 (phosphatidylethanolamine, n-C14:1) (periplasm) | H2O + Phosphatidylethanolamine (ditetradec-7-enoyl, n-C14:1) => 2-Acyl-sn-glycero-3-phosphoethanolamine (n-C14:1) + H+ + Tetradecenoate (n-C14:1) | periplasm | - | - | -
Phospholipase A1 (phosphatidylethanolamine, n-C16:0) (periplasm) | H2O + Phosphatidylethanolamine (dihexadecanoyl, n-C16:0) => 2-Acyl-sn-glycero-3-phosphoethanolamine (n-C16:0) + H+ + Hexadecanoate (n-C16:0) | periplasm | 3.1.1.32 | - | -
Phospholipase A1 (phosphatidylethanolamine, n-C16:1) (periplasm) | H2O + Phosphatidylethanolamine (dihexadec-9enoyl, n-C16:1) => 2-Acyl-sn-glycero-3-phosphoethanolamine (n-C16:1) + H+ + Hexadecenoate (n-C16:1) | periplasm | - | - | -
Phospholipase A1 (phosphatidylethanolamine, n-C18:1) (periplasm) | H2O + Phosphatidylethanolamine (dioctadec-11-enoyl, n-C18:1) => 2-Acyl-sn-glycero-3-phosphoethanolamine (n-C18:1) + H+ + Octadecenoate (n-C18:1) | periplasm | - | - | -
Phospholipase A2 (phosphatidylethanolamine, n-C12:0) (periplasm) | H2O + Phosphatidylethanolamine (didodecanoyl, n-C12:0) => 1-Acyl-sn-glycero-3-phosphoethanolamine (n-C12:0) + Dodecanoate (n-C12:0) + H+ | periplasm | - | - | -
Lysophospholipase L1 (2-acylglycerophosphoethanolamine, n-C12:0) (periplasm) | 1-Acyl-sn-glycero-3-phosphoethanolamine (n-C12:0) + H2O => Dodecanoate (n-C12:0) + Sn-Glycero-3-phosphoethanolamine + H+ | periplasm | - | - | -
Glycerophosphodiester phosphodiesterase (Glycerophosphoethanolamine) | Sn-Glycero-3-phosphoethanolamine + H2O => Ethanolamine + Glycerol 3-phosphate + H+ | periplasm | 3.1.4.2, 3.1.4.46 | - | -

Subsystem: Glycerophospholipid metabolism